Pathway: Nucleotide metabolism - Ahaetulla prasina (Asian vine snake)
KEGG pathway apri01232
Organism: Ahaetulla prasina (Asian vine snake) (Eukaryotes > Animals > Reptiles > Squamata)
Genes are placed on KEGG's reference pathway by orthology. The organism may not use every step.
Class: Pathway map

Deoxyribonucleotide biosynthesis, ADP/GDP/CDP/UDP => dATP/dGTP/dCTP/dUTP (module M00053, complete in this genome):
(1) ADP => dADP. dADP + Thioredoxin disulfide + H2O <=> Thioredoxin + ADP (R02017, EC 1.17.4.1). Catalysed by ribonucleoside-diphosphate reductase subunit M1: RRM1 (131199464); ribonucleoside-diphosphate reductase subunit M2: RRM2B (131195668), RRM2 (131196022).
(2) dADP <=> dATP. ATP + dADP <=> ADP + dATP (R01137, EC 2.7.4.6). Catalysed by nucleoside-diphosphate kinase: NME3 (131185097), NME4 (131185314), 131193645, NME6 (131202265); adenylate/nucleoside-diphosphate kinase: AK9 (131194222).
(3) New starting compound: GDP => dGDP. dGDP + Thioredoxin disulfide + H2O <=> GDP + Thioredoxin (R02019, EC 1.17.4.1). Catalysed by ribonucleoside-diphosphate reductase subunit M1: RRM1; ribonucleoside-diphosphate reductase subunit M2: RRM2B, RRM2.
(4) dGDP <=> dGTP. ATP + dGDP <=> ADP + dGTP (R01857, EC 2.7.4.6). Catalysed by nucleoside-diphosphate kinase: NME3, NME4, 131193645, NME6; adenylate/nucleoside-diphosphate kinase: AK9.
(5) New starting compound: CDP => dCDP. dCDP + Thioredoxin disulfide + H2O <=> Thioredoxin + CDP (R02024, EC 1.17.4.1). Catalysed by ribonucleoside-diphosphate reductase subunit M1: RRM1; ribonucleoside-diphosphate reductase subunit M2: RRM2B, RRM2.
(6) dCDP <=> dCTP. ATP + dCDP <=> ADP + dCTP (R02326, EC 2.7.4.6). Catalysed by nucleoside-diphosphate kinase: NME3, NME4, 131193645, NME6; adenylate/nucleoside-diphosphate kinase: AK9.
(7) New starting compound: UDP <=> dUDP. dUDP + Thioredoxin disulfide + H2O <=> Thioredoxin + UDP (R02018, EC 1.17.4.1). Catalysed by ribonucleoside-diphosphate reductase subunit M1: RRM1; ribonucleoside-diphosphate reductase subunit M2: RRM2B, RRM2.
(8) dUDP <=> dUTP. ATP + dUDP <=> ADP + dUTP (R02331, EC 2.7.4.6). Catalysed by nucleoside-diphosphate kinase: NME3, NME4, 131193645, NME6; adenylate/nucleoside-diphosphate kinase: AK9.

Adenine ribonucleotide degradation, AMP => Urate (module M00958, complete in this genome):
(1) AMP => IMP. AMP + H2O <=> IMP + Ammonia (R00181, EC 3.5.4.6). Catalysed by AMP deaminase: AMPD3 (131186362), AMPD1 (131195172), AMPD2 (131195819).
(2) IMP => Inosine. IMP + H2O <=> Inosine + Orthophosphate (R01126, EC 3.1.3.5). Catalysed by 5'-nucleotidase: NT5M (131185215), 131185334, NT5C (131190072), NT5C1B (131196404), NT5C2 (131201098), 131203746, NT5C1A (131204746); 5'-nucleotidase: NT5E (131194510).
(3) From the substrate of step 1: AMP => Adenosine. AMP + H2O <=> Adenosine + Orthophosphate (R00183, EC 3.1.3.5). Catalysed by 5'-nucleotidase: NT5M, 131185334, NT5C, NT5C1B, NT5C2, 131203746, NT5C1A; 5'-nucleotidase: NT5E.
(4) Adenosine => Inosine. Adenosine + H2O <=> Inosine + Ammonia (R01560, EC 3.5.4.4). Catalysed by adenosine deaminase: ADA (131193892); purine-nucleoside/S-methyl-5'-thioadenosine phosphorylase / adenosine deaminase: LACC1 (131200017); adenosine deaminase CECR1: ADA2 (131202520).
(5) Inosine <=> Hypoxanthine. Inosine + Orthophosphate <=> Hypoxanthine + alpha-D-Ribose 1-phosphate (R01863, EC 2.4.2.1). Catalysed by purine-nucleoside phosphorylase: PNP (131198375); purine-nucleoside/S-methyl-5'-thioadenosine phosphorylase / adenosine deaminase: LACC1.
(6) Hypoxanthine => Xanthine. Hypoxanthine + NAD+ + H2O <=> Xanthine + NADH + H+ (R01768, EC 1.17.1.4). Catalysed by xanthine dehydrogenase/oxidase: XDH (131195449). Alternatively: Hypoxanthine + Oxygen + H2O <=> Xanthine + Hydrogen peroxide (R01769, EC 1.17.3.2). Catalysed by xanthine dehydrogenase/oxidase: XDH.
(7) Xanthine => Urate. Xanthine + NAD+ + H2O <=> Urate + NADH + H+ (R02103, EC 1.17.1.4). Catalysed by xanthine dehydrogenase/oxidase: XDH. Alternatively: Xanthine + H2O + Oxygen <=> Urate + Hydrogen peroxide (R02107, EC 1.17.3.2). Catalysed by xanthine dehydrogenase/oxidase: XDH.

Pyrimidine deoxyribonucleotide biosynthesis, UDP => dTTP (module M00938, complete in this genome):
(1) UDP <=> dUDP. Reaction R02018 (RRM1, RRM2B, RRM2), as in step 7 of module M00053.
(2) dUDP <=> dUTP. Reaction R02331 (NME3, NME4, 131193645, NME6, AK9), as in step 8 of module M00053.
(3) dUTP => dUMP. dUTP + H2O <=> dUMP + Diphosphate (R02100, EC 3.6.1.23). Catalysed by dUTP diphosphatase: DUT (131184664).
(4) dUMP => dTMP. dUMP + 5,10-Methylenetetrahydrofolate <=> Dihydrofolate + dTMP (R02101, EC 2.1.1.45). Catalysed by thymidylate synthase: TYMS (131194278).
(5) dTMP => dTDP. ATP + dTMP <=> ADP + dTDP (R02094, EC 2.7.4.9). Catalysed by dTMP kinase: DTYMK (131201313).
(6) dTDP <=> dTTP. ATP + dTDP <=> ADP + dTTP (R02093, EC 2.7.4.6). Catalysed by nucleoside-diphosphate kinase: NME3, NME4, 131193645, NME6; adenylate/nucleoside-diphosphate kinase: AK9.

Adenine ribonucleotide biosynthesis, IMP => ADP,ATP (module M00049, complete in this genome):
(1) IMP => N6-(1,2-Dicarboxyethyl)-AMP. GTP + IMP + L-Aspartate <=> GDP + Orthophosphate + N6-(1,2-Dicarboxyethyl)-AMP (R01135, EC 6.3.4.4). Catalysed by adenylosuccinate synthase: 131186850, ADSS1 (131187976), ADSS2 (131189287).
(2) N6-(1,2-Dicarboxyethyl)-AMP => AMP. N6-(1,2-Dicarboxyethyl)-AMP <=> Fumarate + AMP (R01083, EC 4.3.2.2). Catalysed by adenylosuccinate lyase: ADSL (131202710).
(3) AMP <=> ADP. ATP + AMP <=> 2 ADP (R00127, EC 2.7.4.3). Catalysed by adenylate kinase: AK1 (131186125), AK8 (131186187), AK7 (131187889), 131193543, AK4 (131194026), AK5 (131195330), 131201983, AK2 (131204461); adenylate kinase: AK6 (131191096); adenylate/nucleoside-diphosphate kinase: AK9. Alternatively: Nucleoside triphosphate + AMP <=> NDP + ADP (R00333, EC 2.7.4.10). Catalysed by nucleoside-triphosphate--adenylate kinase: AK3 (131190853).
(4) ADP <=> ATP. ATP + NDP <=> ADP + Nucleoside triphosphate (R00331, EC 2.7.4.6). Catalysed by nucleoside-diphosphate kinase: NME3, NME4, 131193645, NME6; adenylate/nucleoside-diphosphate kinase: AK9.

Guanine ribonucleotide biosynthesis, IMP => GDP,GTP (module M00050, complete in this genome):
(1) IMP => Xanthosine 5'-phosphate. IMP + NAD+ + H2O <=> Xanthosine 5'-phosphate + NADH + H+ (R01130, EC 1.1.1.205). Catalysed by IMP dehydrogenase: IMPDH2 (131190842), IMPDH1 (131202166).
(2) Xanthosine 5'-phosphate => GMP. ATP + Xanthosine 5'-phosphate + Ammonia <=> AMP + Diphosphate + GMP (R01230, EC 6.3.5.2). Catalysed by GMP synthase (glutamine-hydrolysing): GMPS (131200914). Alternatively: ATP + Xanthosine 5'-phosphate + L-Glutamine + H2O <=> AMP + Diphosphate + GMP + L-Glutamate (R01231, EC 6.3.5.2). Catalysed by GMP synthase (glutamine-hydrolysing): GMPS.
(3) GMP <=> GDP. ATP + GMP <=> ADP + GDP (R00332, EC 2.7.4.8). Catalysed by guanylate kinase: GUK1 (131196749).
(4) GDP <=> GTP. ATP + GDP <=> ADP + GTP (R00330, EC 2.7.4.6). Catalysed by nucleoside-diphosphate kinase: NME3, NME4, 131193645, NME6; adenylate/nucleoside-diphosphate kinase: AK9.

Pyrimidine ribonucleotide biosynthesis, UMP => UDP/UTP,CDP/CTP (module M00052, complete in this genome):
(1) UMP <=> UDP. ATP + UMP <=> ADP + UDP (R00158, EC 2.7.4.14). Catalysed by UMP-CMP kinase: CMPK1 (131194428); UMP-CMP kinase 2, mitochondrial: CMPK2 (131195796).
(2) UDP <=> UTP. ATP + UDP <=> ADP + UTP (R00156, EC 2.7.4.6). Catalysed by nucleoside-diphosphate kinase: NME3, NME4, 131193645, NME6; adenylate/nucleoside-diphosphate kinase: AK9.
(3) UTP => CTP. ATP + UTP + Ammonia <=> ADP + Orthophosphate + CTP (R00571, EC 6.3.4.2). Catalysed by CTP synthase: CTPS2 (131200220), CTPS1 (131204479). Alternatively: ATP + UTP + L-Glutamine + H2O <=> ADP + Orthophosphate + CTP + L-Glutamate (R00573, EC 6.3.4.2). Catalysed by CTP synthase: CTPS2, CTPS1.
(4) CTP <=> CDP. ATP + CDP <=> ADP + CTP (R00570, EC 2.7.4.6). Catalysed by nucleoside-diphosphate kinase: NME3, NME4, 131193645, NME6; adenylate/nucleoside-diphosphate kinase: AK9.

Guanine ribonucleotide degradation, GMP => Urate (module M00959, complete in this genome):
(1) GMP => Guanosine. GMP + H2O <=> Guanosine + Orthophosphate (R01227, EC 3.1.3.5). Catalysed by 5'-nucleotidase: NT5M, 131185334, NT5C, NT5C1B, NT5C2, 131203746, NT5C1A; 5'-nucleotidase: NT5E.
(2) Guanosine <=> Guanine. Guanosine + Orthophosphate <=> Guanine + alpha-D-Ribose 1-phosphate (R02147, EC 2.4.2.1). Catalysed by purine-nucleoside phosphorylase: PNP; purine-nucleoside/S-methyl-5'-thioadenosine phosphorylase / adenosine deaminase: LACC1.
(3) Guanine => Xanthine. Guanine + H2O <=> Xanthine + Ammonia (R01676, EC 3.5.4.3). Catalysed by guanine deaminase: GDA (131189597).
(4) Xanthine => Urate. Reaction R02103 (XDH), as in step 7 of module M00958. Alternatively: Reaction R02107 (XDH), as in step 7 of module M00958.

Further reactions:
* ADP => AMP. ADP + H2O <=> AMP + Orthophosphate (R00122, EC 3.6.1.5). Catalysed by apyrase: ENTPD8 (131186161), ENTPD3 (131198459), ENTPD1 (131200780).
* Hypoxanthine => IMP. IMP + Diphosphate <=> Hypoxanthine + 5-Phospho-alpha-D-ribose 1-diphosphate (R01132, EC 2.4.2.8). Catalysed by hypoxanthine phosphoribosyltransferase: HPRT1 (131183876).
* GDP => GMP. GDP + H2O <=> GMP + Orthophosphate (R00328, EC 3.6.1.5, 3.6.1.6). Catalysed by apyrase: ENTPD8, ENTPD3, ENTPD1; ectonucleoside triphosphate diphosphohydrolase 5/6: ENTPD5 (131187745), ENTPD6 (131189136); soluble calcium-activated nucleotidase 1: CANT1 (131193568); ectonucleoside triphosphate diphosphohydrolase 4: ENTPD4 (131203762).
* GMP => IMP. IMP + Ammonia + NADP+ <=> GMP + NADPH + H+ (R01134, EC 1.7.1.7). Catalysed by GMP reductase: GMPR (131195700), GMPR2 (131198339).
* Deoxyguanosine => dGMP. ATP + Deoxyguanosine <=> ADP + dGMP (R01967, EC 2.7.1.113). Catalysed by deoxycitidine/deoxyadenosine/deoxyguanosine kinase: DCK (131202818); deoxyguanosine kinase: DGUOK (131204001).
* dGMP => Deoxyguanosine. dGMP + H2O <=> Deoxyguanosine + Orthophosphate (R01968, EC 3.1.3.5, 3.1.3.89). Catalysed by 5'-nucleotidase: NT5M, 131185334, NT5C, NT5C1B, NT5C2, 131203746, NT5C1A; 5'-deoxynucleotidase: HDDC2 (131192861); 5'-nucleotidase: NT5E.
* Deoxyguanosine <=> Guanine. Deoxyguanosine + Orthophosphate <=> Guanine + 2-Deoxy-D-ribose 1-phosphate (R01969, EC 2.4.2.1). Catalysed by purine-nucleoside phosphorylase: PNP.
* Guanine => GMP. GMP + Diphosphate <=> Guanine + 5-Phospho-alpha-D-ribose 1-diphosphate (R01229, EC 2.4.2.8). Catalysed by hypoxanthine phosphoribosyltransferase: HPRT1.
* dGMP <=> dGDP. ATP + dGMP <=> ADP + dGDP (R02090, EC 2.7.4.8). Catalysed by guanylate kinase: GUK1.
* CDP => CMP. CDP + H2O <=> CMP + Orthophosphate (R00514, EC 3.6.1.5). Catalysed by apyrase: ENTPD8, ENTPD3, ENTPD1.
* UMP => Uridine. UMP + H2O <=> Uridine + Orthophosphate (R00963, EC 3.1.3.5). Catalysed by 5'-nucleotidase: NT5M, 131185334, NT5C, NT5C1B, NT5C2, 131203746, NT5C1A; 5'-nucleotidase: NT5E.
* Uridine => UMP. ATP + Uridine <=> ADP + UMP (R00964, EC 2.7.1.48). Catalysed by uridine kinase: UCK1 (131186143), 131188952, UCKL1 (131194399).
* Uridine => UMP. GTP + Uridine <=> GDP + UMP (R00968, EC 2.7.1.48). Catalysed by uridine kinase: UCK1, 131188952, UCKL1.
* Uridine <=> Uracil. Uridine + Orthophosphate <=> Uracil + alpha-D-Ribose 1-phosphate (R01876, EC 2.4.2.3). Catalysed by uridine phosphorylase: UPP1 (131196955), UPP2 (131202856).
* CMP => Cytidine. CMP + H2O <=> Cytidine + Orthophosphate (R00511, EC 3.1.3.5, 3.1.3.91). Catalysed by 5'-nucleotidase: NT5M, 131185334, NT5C, NT5C1B, NT5C2, 131203746, NT5C1A; 5'-nucleotidase: NT5E; 7-methylguanosine nucleotidase: NT5C3B (131197423), NT5C3A (131198803).
* Cytidine => CMP. ATP + Cytidine <=> ADP + CMP (R00513, EC 2.7.1.48). Catalysed by uridine kinase: UCK1, 131188952, UCKL1.
* CMP <=> CDP. ATP + CMP <=> ADP + CDP (R00512, EC 2.7.4.14). Catalysed by UMP-CMP kinase: CMPK1; UMP-CMP kinase 2, mitochondrial: CMPK2.
* Cytidine => CMP. GTP + Cytidine <=> GDP + CMP (R00517, EC 2.7.1.48). Catalysed by uridine kinase: UCK1, 131188952, UCKL1.
* Cytidine => Uridine. Cytidine + H2O <=> Uridine + Ammonia (R01878, EC 3.5.4.5). Catalysed by cytidine deaminase: CDA (131186958).
* dCTP => dCMP. dCTP + H2O <=> dCMP + Diphosphate (R01668, EC 3.6.1.12). Catalysed by dCTP diphosphatase: DCTPP1 (131196564).
* dCMP => dUMP. dCMP + H2O <=> dUMP + Ammonia (R01663, EC 3.5.4.12). Catalysed by dCMP deaminase: DCTD (131203023).
* dUMP => dUDP. ATP + dUMP <=> ADP + dUDP (R02098, EC 2.7.4.9). Catalysed by dTMP kinase: DTYMK.
* dUMP => Deoxyuridine. dUMP + H2O <=> Deoxyuridine + Orthophosphate (R02102, EC 3.1.3.5, 3.1.3.89). Catalysed by 5'-nucleotidase: NT5M, 131185334, NT5C, NT5C1B, NT5C2, 131203746, NT5C1A; 5'-deoxynucleotidase: HDDC2; 5'-nucleotidase: NT5E.
* Deoxyuridine => dUMP. ATP + Deoxyuridine <=> ADP + dUMP (R02099, EC 2.7.1.21). Catalysed by thymidine kinase: TK2 (131184007), TK1 (131189924).
* dCMP => Deoxycytidine. dCMP + H2O <=> Deoxycytidine + Orthophosphate (R01664, EC 3.1.3.5, 3.1.3.89). Catalysed by 5'-nucleotidase: NT5M, 131185334, NT5C, NT5C1B, NT5C2, 131203746, NT5C1A; 5'-deoxynucleotidase: HDDC2; 5'-nucleotidase: NT5E.
* Deoxycytidine => dCMP. ATP + Deoxycytidine <=> ADP + dCMP (R01666, EC 2.7.1.74). Catalysed by deoxycitidine/deoxyadenosine/deoxyguanosine kinase: DCK.
* dCMP <=> dCDP. ATP + dCMP <=> ADP + dCDP (R01665, EC 2.7.4.14). Catalysed by UMP-CMP kinase: CMPK1; UMP-CMP kinase 2, mitochondrial: CMPK2.
* Deoxycytidine => Deoxyuridine. Deoxycytidine + H2O <=> Deoxyuridine + Ammonia (R02485, EC 3.5.4.5). Catalysed by cytidine deaminase: CDA.
* dTMP => Thymidine. dTMP + H2O <=> Thymidine + Orthophosphate (R01569, EC 3.1.3.5, 3.1.3.89). Catalysed by 5'-nucleotidase: NT5M, 131185334, NT5C, NT5C1B, NT5C2, 131203746, NT5C1A; 5'-deoxynucleotidase: HDDC2; 5'-nucleotidase: NT5E.
* Thymidine => dTMP. ATP + Thymidine <=> ADP + dTMP (R01567, EC 2.7.1.21). Catalysed by thymidine kinase: TK2, TK1.
* Thymidine <=> Thymine. Thymidine + Orthophosphate <=> Thymine + 2-Deoxy-D-ribose 1-phosphate (R01570, EC 2.4.2.4). Catalysed by thymidine phosphorylase: TYMP (131202369).
* dTDP => dTMP. dTDP + H2O <=> dTMP + Orthophosphate (R02092, EC 3.6.1.5). Catalysed by apyrase: ENTPD8, ENTPD3, ENTPD1.
* dTTP => dTDP. dTTP + H2O <=> dTDP + Orthophosphate (R02095, EC 3.6.1.5). Catalysed by apyrase: ENTPD8, ENTPD3, ENTPD1.
* dTTP => dTMP. dTTP + H2O <=> dTMP + Diphosphate (R11323, EC 3.6.1.9, 3.6.1.-). Catalysed by ectonucleotide pyrophosphatase/phosphodiesterase family member 1/3: ENPP1 (131192513), ENPP3 (131192523); putative bifunctional nucleoside triphosphate pyrophosphatase / methyltransferase: ASMTL (131200122).
* Adenosine <=> AMP. ATP + Adenosine <=> ADP + AMP (R00185, EC 2.7.1.20). Catalysed by adenosine kinase: ADK (131201074).
* Adenosine <=> Adenine. Adenosine + Orthophosphate <=> Adenine + alpha-D-Ribose 1-phosphate (R01561, EC 2.4.2.1). Catalysed by purine-nucleoside phosphorylase: PNP; purine-nucleoside/S-methyl-5'-thioadenosine phosphorylase / adenosine deaminase: LACC1.
* Xanthine => Xanthosine 5'-phosphate. Xanthosine 5'-phosphate + Diphosphate <=> Xanthine + 5-Phospho-alpha-D-ribose 1-diphosphate (R02142, EC 2.4.2.8). Catalysed by hypoxanthine phosphoribosyltransferase: HPRT1.
* Xanthosine 5'-phosphate => Xanthosine. Xanthosine 5'-phosphate + H2O <=> Xanthosine + Orthophosphate (R02719, EC 3.1.3.5). Catalysed by 5'-nucleotidase: NT5M, 131185334, NT5C, NT5C1B, NT5C2, 131203746, NT5C1A; 5'-nucleotidase: NT5E.
* Xanthosine <=> Xanthine. Xanthosine + Orthophosphate <=> Xanthine + alpha-D-Ribose 1-phosphate (R02297, EC 2.4.2.1). Catalysed by purine-nucleoside phosphorylase: PNP.
* ATP => ADP. ATP + H2O <=> ADP + Orthophosphate (R00086, EC 3.6.1.15, 3.6.1.5, 3.6.1.-). Catalysed by adenosinetriphosphatase: ENTPD2 (131186045); apyrase: ENTPD8, ENTPD3, ENTPD1; nucleoside-triphosphatase: NTPCR (131189861).
* ATP => AMP. ATP + H2O <=> AMP + Diphosphate (R00087, EC 3.6.1.9). Catalysed by ectonucleotide pyrophosphatase/phosphodiesterase family member 1/3: ENPP1, ENPP3.
* GTP => GDP. GTP + H2O <=> GDP + Orthophosphate (R00335, EC 3.6.1.5). Catalysed by apyrase: ENTPD8, ENTPD3, ENTPD1.
* GTP => GMP. GTP + H2O <=> GMP + Diphosphate (R00426, EC 3.6.1.9). Catalysed by ectonucleotide pyrophosphatase/phosphodiesterase family member 1/3: ENPP1, ENPP3.
* UTP => UDP. UTP + H2O <=> UDP + Orthophosphate (R00159, EC 3.6.1.5). Catalysed by apyrase: ENTPD8, ENTPD3, ENTPD1.
* UTP => UMP. UTP + H2O <=> UMP + Diphosphate (R00662, EC 3.6.1.9, 3.6.1.-). Catalysed by ectonucleotide pyrophosphatase/phosphodiesterase family member 1/3: ENPP1, ENPP3; putative bifunctional nucleoside triphosphate pyrophosphatase / methyltransferase: ASMTL.
* CTP => CMP. CTP + H2O <=> CMP + Diphosphate (R00515, EC 3.6.1.9, 3.6.1.-). Catalysed by ectonucleotide pyrophosphatase/phosphodiesterase family member 1/3: ENPP1, ENPP3; putative bifunctional nucleoside triphosphate pyrophosphatase / methyltransferase: ASMTL.
* CTP => CDP. CTP + H2O <=> CDP + Orthophosphate (R00569, EC 3.6.1.5). Catalysed by apyrase: ENTPD8, ENTPD3, ENTPD1.
* XTP => Xanthosine 5'-phosphate. XTP + H2O <=> Xanthosine 5'-phosphate + Diphosphate (R02720, EC 3.6.1.66). Catalysed by XTP/dITP diphosphohydrolase: ITPA (131195154).
* dIDP <=> dITP. ATP + dIDP <=> ADP + dITP (R03530, EC 2.7.4.6). Catalysed by nucleoside-diphosphate kinase: NME3, NME4, 131193645, NME6; adenylate/nucleoside-diphosphate kinase: AK9.
* dITP => 2'-Deoxyinosine 5'-phosphate. dITP + H2O <=> 2'-Deoxyinosine 5'-phosphate + Diphosphate (R03531, EC 3.6.1.66). Catalysed by XTP/dITP diphosphohydrolase: ITPA.
* 2'-Deoxyinosine 5'-phosphate => Deoxyinosine. 2'-Deoxyinosine 5'-phosphate + H2O <=> Deoxyinosine + Orthophosphate (R12958, EC 3.1.3.5, 3.1.3.89). Catalysed by 5'-nucleotidase: NT5M, 131185334, NT5C, NT5C1B, NT5C2, 131203746, NT5C1A; 5'-deoxynucleotidase: HDDC2; 5'-nucleotidase: NT5E.
* Deoxyinosine <=> Hypoxanthine. Deoxyinosine + Orthophosphate <=> Hypoxanthine + 2-Deoxy-D-ribose 1-phosphate (R02748, EC 2.4.2.1). Catalysed by purine-nucleoside phosphorylase: PNP.
* dIDP => 2'-Deoxyinosine 5'-phosphate. dIDP + H2O <=> 2'-Deoxyinosine 5'-phosphate + Orthophosphate (R10235, EC 3.6.1.64). Catalysed by U8 snoRNA-decapping enzyme: NUDT16 (131193285).
* ITP => IDP. ITP + H2O <=> IDP + Orthophosphate (R00719, EC 3.6.1.5). Catalysed by apyrase: ENTPD8, ENTPD3, ENTPD1.
* IDP <=> ITP. ATP + IDP <=> ADP + ITP (R00722, EC 2.7.4.6). Catalysed by nucleoside-diphosphate kinase: NME3, NME4, 131193645, NME6; adenylate/nucleoside-diphosphate kinase: AK9.
* IDP => IMP. IDP + H2O <=> IMP + Orthophosphate (R00961, EC 3.6.1.5, 3.6.1.6, 3.6.1.64). Catalysed by apyrase: ENTPD8, ENTPD3, ENTPD1; ectonucleoside triphosphate diphosphohydrolase 5/6: ENTPD5, ENTPD6; soluble calcium-activated nucleotidase 1: CANT1; ectonucleoside triphosphate diphosphohydrolase 4: ENTPD4; U8 snoRNA-decapping enzyme: NUDT16.
* dAMP <=> dADP. ATP + dAMP <=> ADP + dADP (R01547, EC 2.7.4.3). Catalysed by adenylate kinase: AK1, AK8, AK7, 131193543, AK4, AK5, 131201983, AK2; adenylate kinase: AK6; adenylate/nucleoside-diphosphate kinase: AK9.
* dAMP => Deoxyadenosine. dAMP + H2O <=> Deoxyadenosine + Orthophosphate (R02088, EC 3.1.3.5, 3.1.3.89). Catalysed by 5'-nucleotidase: NT5M, 131185334, NT5C, NT5C1B, NT5C2, 131203746, NT5C1A; 5'-deoxynucleotidase: HDDC2; 5'-nucleotidase: NT5E.
* Deoxyadenosine => dAMP. ATP + Deoxyadenosine <=> ADP + dAMP (R02089, EC 2.7.1.76). Catalysed by deoxycitidine/deoxyadenosine/deoxyguanosine kinase: DCK.
* Deoxyadenosine => Deoxyinosine. Deoxyadenosine + H2O <=> Deoxyinosine + Ammonia (R02556, EC 3.5.4.4). Catalysed by adenosine deaminase: ADA; adenosine deaminase CECR1: ADA2.
* Deoxyadenosine <=> Adenine. Deoxyadenosine + Orthophosphate <=> Adenine + 2-Deoxy-D-ribose 1-phosphate (R02557, EC 2.4.2.1). Catalysed by purine-nucleoside phosphorylase: PNP.

Modules complete in this genome:
* Adenine ribonucleotide biosynthesis, IMP => ADP,ATP (M00049)
* Guanine ribonucleotide biosynthesis, IMP => GDP,GTP (M00050)
* Pyrimidine ribonucleotide biosynthesis, UMP => UDP/UTP,CDP/CTP (M00052)
* Deoxyribonucleotide biosynthesis, ADP/GDP/CDP/UDP => dATP/dGTP/dCTP/dUTP (M00053)
* Pyrimidine deoxyribonucleotide biosynthesis, UDP => dTTP (M00938)
* Guanine ribonucleotide degradation, GMP => Urate (M00959)
* Adenine ribonucleotide degradation, AMP => Urate (M00958)
